Methionine Metabolism in Corynebacterium halotolerans 307 CHAL
Subsystem of EMBL GEMs Corynebacterium halotolerans 307 CHAL, a genome-scale metabolic model of Corynebacterium halotolerans 307 CHAL. It holds 12 reactions and 11 genes.
The model file names no subsystems; reactions are grouped by the subsystem or pathway that their identifiers have in BiGG, VMH, KEGG or MetaCyc, so a group may be only a fragment of its pathway.

reaction | equation | compartment | EC | gene rule | PMID
CYSTL: Cystathionine b-lyase | L-Cystathionine + H2O -> L-Homocysteine + Ammonium + Pyruvate | cytosol | 4.4.1.8 | WP_048740204.1 or WP_048741556.1 | -
AHCi: Adenosylhomocysteinase | S-Adenosyl-L-homocysteine + H2O <-> Adenosine + L-Homocysteine | cytosol | 3.3.1.1 | WP_048743024.1 | -
HCYSMT: Homocysteine S-methyltransferase | S-Adenosyl-L-methionine + L-Homocysteine -> S-Adenosyl-L-homocysteine + H+ + L-Methionine | cytosol | 2.1.1.10 | WP_082144274.1 | -
CYTOM: Cytosine 5 methyltransferase | S-Adenosyl-L-methionine + Cytosine <-> S-Adenosyl-L-homocysteine + H+ + 5-Methylcytosine | cytosol | 2.1.1.37 | - | -
METAT: Methionine adenosyltransferase | ATP + H2O + L-Methionine -> S-Adenosyl-L-methionine + Phosphate + Diphosphate | cytosol | 2.5.1.6 | WP_048743712.1 | -
METOX1s: Methionine oxidation (spontaneous) | Hydrogen peroxide + L-Methionine -> H2O + L-Methionine Sulfoxide | cytosol | - | none (spontaneous) | -
METSOXR1: L-methionine-S-oxide reductase | L-Methionine Sulfoxide + Reduced thioredoxin -> H2O + L-Methionine + Oxidized thioredoxin | cytosol | 1.8.4.14 | WP_048739530.1 and WP_048740680.1 | -
METOX2s: Methionine oxidation 2 (spontaneous) | Hydrogen peroxide + L-Methionine -> H2O + L-methionine-R-sulfoxide | cytosol | - | none (spontaneous) | -
METSOXR2: L-methionine-R-sulfoxide reductase | L-methionine-R-sulfoxide + Reduced thioredoxin -> H2O + L-Methionine + Oxidized thioredoxin | cytosol | 1.8.4.14 | WP_048743808.1 | -
METS: Methionine synthase | 5-Methyltetrahydrofolate + L-Homocysteine -> H+ + L-Methionine + 5,6,7,8-Tetrahydrofolate | cytosol | 2.1.1.13 | WP_048743597.1 | -
HSERTA: Homoserine O trans acetylase | Acetyl-CoA + L-Homoserine <-> Coenzyme A + O Acetyl L homoserine | cytosol | 2.3.1.31 | WP_048740199.1 | -
AHSERL2: O acetylhomoserine  thiol  lyase | Hydrogen sulfide + O Acetyl L homoserine -> Acetate + H+ + L-Homocysteine | cytosol | 2.5.1.49 | WP_048742977.1 | -

Genes: WP_048743024.1, WP_048742977.1, WP_048740204.1, WP_048741556.1, WP_082144274.1, WP_048740199.1, WP_048743712.1, WP_048743597.1, WP_048739530.1, WP_048740680.1, WP_048743808.1